One subsystem of ecModel (SysBioChalmers/EnzymeConstrained_humanModels), a genome-scale metabolic model of Homo sapiens: 8210 reactions and 635 genes (part 21 of 33).

4807. Bile Acid Intracellular Transport, EC 4.2.1.17
   taurochenodeoxycholate [extracellular] → taurochenodeoxycholate [cytosol]

4808. ATP-Binding Cassette (ABC) Tcdb:3.A.1.201.2
   ATP [cytosol] + H2O [cytosol] + taurochenodeoxycholate [cytosol] → ADP [cytosol] + H+ [cytosol] + Pi [cytosol] + taurochenodeoxycholate [extracellular]
   Genes: ABCB11 or ENSG00000276582

4809. Bile Acid Intracellular Transport (reversible), EC 4.2.1.17
   taurochenodeoxycholate [cytosol] → taurochenodeoxycholate [extracellular]

4810. Bile Acid Intracellular Transport (reversible)
   taurochenodeoxycholate [cytosol] → taurochenodeoxycholate [peroxisome]

4811. HMR_1861
   2 ATP [peroxisome] + 2 H2O [peroxisome] + taurochenodeoxycholate [peroxisome] → 2 ADP [peroxisome] + 2 Pi [peroxisome] + taurochenodeoxycholate [extracellular]

4812. Bile Acid Intracellular Transport
   taurochenodeoxycholate [peroxisome] → taurochenodeoxycholate [cytosol]

4813. Vesicular Transport
   ATP [peroxisome] + H2O [peroxisome] + taurochenodeoxycholate [peroxisome] → ADP [peroxisome] + H+ [peroxisome] + Pi [peroxisome] + taurochenodeoxycholate [extracellular]

4814. HMR_9580
   Ca2+ [cytosol] + 4 Li+ [extracellular] → Ca2+ [extracellular] + 4 Li+ [cytosol]
   Genes: SLC8B1

4815. Na+/Ca2+-NH4+ Antiport
   Ca2+ [extracellular] + 4 Na+ [cytosol] + NH4+ [extracellular] → Ca2+ [cytosol] + 4 Na+ [extracellular] + NH4+ [cytosol]
   Genes: SLC24A1 or SLC24A2

4816. HMR_7630
   Ca2+ [cytosol] + 3 Na+ [extracellular] → Ca2+ [extracellular] + 3 Na+ [cytosol]
   Genes: SLC8A3 or SLC8A2 or SLC8A1

4817. Calcium (Ca+2) Transport via Diffusion (Extracellular to Cytosol), EC 3.6.3.8
   Ca2+ [extracellular] → Ca2+ [cytosol]

4818. HMR_7631
   Ca2+ [cytosol] + K+ [cytosol] + 4 Na+ [extracellular] → Ca2+ [extracellular] + K+ [extracellular] + 4 Na+ [cytosol]
   Genes: SLC24A1 or SLC24A4 or SLC24A2 or SLC24A3 or SLC24A5

4819. Transport of Homocarnosine (reversible)
   Ca2+ [extracellular] + H+ [cytosol] + Homocarnosine [extracellular] → Ca2+ [cytosol] + H+ [extracellular] + Homocarnosine [cytosol]

4820. Transport of Homocarnosine
   Ca2+ [cytosol] + H+ [extracellular] + Homocarnosine [cytosol] → Ca2+ [extracellular] + H+ [cytosol] + Homocarnosine [extracellular]

4821. HMR_7632
   Ca2+ [cytosol] + 4 Na+ [extracellular] + NH3 [cytosol] → Ca2+ [extracellular] + 4 Na+ [cytosol] + NH3 [extracellular]
   Genes: SLC24A1 or SLC24A2

4822. Na+/Ca2+-NH4+ Antiport (reversible)
   Ca2+ [cytosol] + 4 Na+ [extracellular] + NH4+ [cytosol] → Ca2+ [extracellular] + 4 Na+ [cytosol] + NH4+ [extracellular]
   Genes: SLC24A1 or SLC24A2

4823. Calcium (Ca+2) Transport via Diffusion (Extracellular to Cytosol) (reversible), EC 3.6.3.8
   Ca2+ [cytosol] → Ca2+ [extracellular]

4824. (arm)
   ATP + 2 Ca2+ + H2O → pmet_HMR_7629  (cytosol)
   Genes: ATP2C1 or ATP2B4 or ATP2C2 or ATP2B3 or ATP2B1 or ATP2A3 or ATP2B2 or ATP2A2 or ATP2A1

4825. (No1)
   pmet_HMR_7629 [cytosol] + 2.1368e-06 prot_P98194 [extracellular] → ADP [cytosol] + 2 Ca2+ [extracellular] + Pi [cytosol]
   Genes: ATP2C1

4826. (No2)
   pmet_HMR_7629 [cytosol] + 2.1368e-06 prot_P23634 [extracellular] → ADP [cytosol] + 2 Ca2+ [extracellular] + Pi [cytosol]
   Genes: ATP2B4

4827. (No3)
   pmet_HMR_7629 [cytosol] + 2.1368e-06 prot_O75185 [extracellular] → ADP [cytosol] + 2 Ca2+ [extracellular] + Pi [cytosol]
   Genes: ATP2C2

4828. (No4)
   pmet_HMR_7629 [cytosol] + 2.1368e-06 prot_Q16720 [extracellular] → ADP [cytosol] + 2 Ca2+ [extracellular] + Pi [cytosol]
   Genes: ATP2B3

4829. (No5)
   pmet_HMR_7629 [cytosol] + 2.1368e-06 prot_P20020 [extracellular] → ADP [cytosol] + 2 Ca2+ [extracellular] + Pi [cytosol]
   Genes: ATP2B1

4830. (No6)
   pmet_HMR_7629 [cytosol] + 2.1368e-06 prot_Q93084 [extracellular] → ADP [cytosol] + 2 Ca2+ [extracellular] + Pi [cytosol]
   Genes: ATP2A3

4831. (No7)
   pmet_HMR_7629 [cytosol] + 2.1368e-06 prot_Q01814 [extracellular] → ADP [cytosol] + 2 Ca2+ [extracellular] + Pi [cytosol]
   Genes: ATP2B2

4832. (No8)
   pmet_HMR_7629 [cytosol] + 2.1368e-06 prot_P16615 [extracellular] → ADP [cytosol] + 2 Ca2+ [extracellular] + Pi [cytosol]
   Genes: ATP2A2

4833. (No9)
   pmet_HMR_7629 [cytosol] + 2.1368e-06 prot_O14983 [extracellular] → ADP [cytosol] + 2 Ca2+ [extracellular] + Pi [cytosol]
   Genes: ATP2A1

4834. Ca ATPase (arm)
   ATP + Ca2+ + H2O → pmet_CAATPS  (cytosol)
   Genes: ATP2B4 or ATP2B3 or ATP2B1 or ATP2B2

4835. Ca ATPase (No1)
   1.8643e-06 prot_P23634 [extracellular] + pmet_CAATPS [cytosol] → ADP [cytosol] + Ca2+ [extracellular] + H+ [extracellular] + Pi [cytosol]
   Genes: ATP2B4

4836. Ca ATPase (No2)
   1.8643e-06 prot_Q16720 [extracellular] + pmet_CAATPS [cytosol] → ADP [cytosol] + Ca2+ [extracellular] + H+ [extracellular] + Pi [cytosol]
   Genes: ATP2B3

4837. Ca ATPase (No3)
   1.8643e-06 prot_P20020 [extracellular] + pmet_CAATPS [cytosol] → ADP [cytosol] + Ca2+ [extracellular] + H+ [extracellular] + Pi [cytosol]
   Genes: ATP2B1

4838. Ca ATPase (No4)
   1.8643e-06 prot_Q01814 [extracellular] + pmet_CAATPS [cytosol] → ADP [cytosol] + Ca2+ [extracellular] + H+ [extracellular] + Pi [cytosol]
   Genes: ATP2B2

4839. HMR 9581
   guanidine [cytosol] → guanidine [extracellular]
   Genes: SLC22A3 or SLC22A1

4840. HMR 9582
   guanidine [extracellular] + H+ [extracellular] → guanidine [cytosol] + H+ [cytosol]
   Genes: SLC47A1 or SLC47A2

4841. (reversible)
   guanidine [extracellular] → guanidine [cytosol]
   Genes: SLC22A3 or SLC22A1

4842. HMR 9583
   metformin [cytosol] → metformin [extracellular]
   Genes: SLC22A2 or SLC22A1

4843. HMR 9584
   H+ [extracellular] + metformin [extracellular] → H+ [cytosol] + metformin [cytosol]
   Genes: SLC47A1 or SLC47A2

4844. (reversible)
   metformin [extracellular] → metformin [cytosol]
   Genes: SLC22A2 or SLC22A1

4845. HMR_0018
   cholesterol [cytosol] → cholesterol [extracellular]
   Genes: NPC1L1

4846. (reversible)
   cholesterol [extracellular] → cholesterol [cytosol]
   Genes: NPC1L1

4847. HMR_1911
   ATP [cytosol] + cholesterol [cytosol] + H2O [cytosol] → ADP [cytosol] + cholesterol [extracellular] + Pi [cytosol]
   Genes: ABCG5 or ABCG8 or ABCG1 or ABCA1

4848. HMR_1915
   cholesterol [cytosol] → cholesterol [mitochondria]

4849. (reversible)
   cholesterol [mitochondria] → cholesterol [cytosol]

4850. HMR_1917
   cholesterol [cytosol] → cholesterol [lysosome]
   Genes: HDLBP or NPC1

4851. HMR_5046
   cholesterol [lysosome] → cholesterol [mitochondria]
   Genes: STARD3

4852. (reversible)
   cholesterol [mitochondria] → cholesterol [lysosome]
   Genes: STARD3

4853. HMR_5045
   cholesterol [lysosome] → cholesterol [endoplasmic reticulum]

4854. HMR_1910
   2 ATP [endoplasmic reticulum] + cholesterol [endoplasmic reticulum] + 2 H2O [endoplasmic reticulum] → 2 ADP [endoplasmic reticulum] + cholesterol [extracellular] + 2 Pi [endoplasmic reticulum]

4855. Cholesterol Intracellular Transport
   cholesterol [endoplasmic reticulum] → cholesterol [mitochondria]

4856. Cholesterol Intracellular Transport (reversible)
   cholesterol [mitochondria] → cholesterol [endoplasmic reticulum]

4857. ATP-Binding Cassette (ABC) Tcdb:3.A.1.204.5
   ATP [endoplasmic reticulum] + cholesterol [endoplasmic reticulum] + H2O [endoplasmic reticulum] → ADP [endoplasmic reticulum] + cholesterol [extracellular] + H+ [endoplasmic reticulum] + Pi [endoplasmic reticulum]
   Genes: ABCG5 and ABCG8

4858. (reversible)
   cholesterol [endoplasmic reticulum] → cholesterol [lysosome]

4859. (reversible)
   cholesterol [lysosome] → cholesterol [cytosol]
   Genes: HDLBP or NPC1

4860. HMR 1916
   cholesterol [cytosol] → cholesterol [Golgi apparatus]
   Genes: HDLBP or NPC1

4861. HMR_8661
   ATP [cytosol] + cholesterol [Golgi apparatus] + H2O [cytosol] → ADP [cytosol] + cholesterol [cytosol] + Pi [cytosol]
   Genes: ABCA1

4862. HMR_1530
   cholesterol [cytosol] → cholesterol [endoplasmic reticulum]

4863. (reversible)
   cholesterol [endoplasmic reticulum] → cholesterol [cytosol]

4864. Cholesterol Efflux (ATP Depedent)
   ATP [cytosol] + cholesterol [cytosol] + H2O [cytosol] → ADP [cytosol] + cholesterol [extracellular] + H+ [cytosol] + Pi [cytosol]
   Genes: (ABCG5 and ABCG8) or ABCA1

4865. (No1)
   cholesterol [cytosol] + PAPS [cytosol] + 0.021368 prot_O00204 [extracellular] → cholesterol-sulfate [cytosol] + PAP [cytosol]
   Genes: SULT2B1

4866. HMR 7949
   cholesterol-sulfate [cytosol] → cholesterol-sulfate [endoplasmic reticulum]

4867. (reversible)
   cholesterol-sulfate [endoplasmic reticulum] → cholesterol-sulfate [cytosol]

4868. Transport of Cholesterol Sulfate, Extracellular Space, within Lipoproteins
   cholesterol-sulfate [cytosol] → cholesterol-sulfate [extracellular]

4869. Cholesterol Efflux (ATP Depedent), Golgi Apparatus, EC 2.8.2.2
   ATP [cytosol] + cholesterol [Golgi apparatus] + H2O [cytosol] → ADP [cytosol] + cholesterol [cytosol] + H+ [cytosol] + Pi [cytosol]
   Genes: ABCA1

4870. (reversible)
   cholesterol [Golgi apparatus] → cholesterol [cytosol]
   Genes: HDLBP or NPC1

4871. HMR 0019
   cholesterol-ester pool [extracellular] → cholesterol-ester pool [lysosome]
   Genes: SCARB1

4872. HMR 3597
   cholesterol-ester pool [lysosome] → cholesterol-ester pool [endoplasmic reticulum]

4873. (reversible)
   cholesterol-ester pool [endoplasmic reticulum] → cholesterol-ester pool [cytosol]

4874. HMR 0020
   cholesterol-ester pool [cytosol] → cholesterol-ester pool [endoplasmic reticulum]

4875. Transport of Cholesterol Ester
   cholesterol-ester pool [cytosol] → cholesterol-ester pool [extracellular]

4876. Cholesterol Ester Transporter
   cholesterol-ester pool [extracellular] → cholesterol-ester pool [cytosol]

4877. Cholesterol Ester Transporter (reversible)
   cholesterol-ester pool [cytosol] → cholesterol-ester pool [extracellular]

4878. Hydrolysis of Cholesterol Ester by Cholesterol Esterase, EC 3.1.1.13
   cholesterol-ester pool + H2O → cholesterol + H+ + R Total  (extracellular)
   Genes: LIPA Closed in the default model.

4879. Rtotal Transport
   R Total [extracellular] → R Total [cytosol]

4880. Fatty Acid Intracellular Transport
   R Total [cytosol] → R Total [lysosome]

4881. Fatty Acid Intracellular Transport (reversible)
   R Total [lysosome] → R Total [cytosol]

4882. Fatty Acid Intracellular Transport
   R Total [cytosol] → R Total [peroxisome]

4883. Fatty Acid Intracellular Transport (reversible)
   R Total [peroxisome] → R Total [cytosol]

4884. Fatty Acid Intracellular Transport
   R Total [cytosol] → R Total [endoplasmic reticulum]

4885. Fatty Acid Intracellular Transport (reversible)
   R Total [endoplasmic reticulum] → R Total [cytosol]

4886. Fatty Acid Intracellular Transport
   R Total [cytosol] → R Total [Golgi apparatus]

4887. Fatty Acid Intracellular Transport (reversible)
   R Total [Golgi apparatus] → R Total [cytosol]

4888. Rtotal Transport (reversible)
   R Total [cytosol] → R Total [extracellular]

4889. Uptake of Rtotal  (No1)
   ATP [cytosol] + CoA [cytosol] + R Total [extracellular] + 4.6296e-05 prot_Q6P1M0 [extracellular] → AMP [cytosol] + PPi [cytosol] + R Total Coenzyme A [cytosol]
   Genes: SLC27A4

4890. HMR_0444
   glycerol [cytosol] → glycerol [extracellular]
   Genes: AQP7 or AQP3 or AQP7B

4891. Water And Glycerol Transport by Aqp
   glycerol [extracellular] + H2O [extracellular] → glycerol [cytosol] + H2O [cytosol]
   Genes: AQP9 or AQP10 or AQP7 or AQP3

4892. HMR_0446
   glycerol [cytosol] → glycerol [mitochondria]

4893. (reversible)
   glycerol [mitochondria] → glycerol [cytosol]

4894. Water And Glycerol Transport by Aqp (reversible)
   glycerol [cytosol] + H2O [cytosol] → glycerol [extracellular] + H2O [extracellular]
   Genes: AQP9 or AQP10 or AQP7 or AQP3

4895. (reversible)
   glycerol [extracellular] → glycerol [cytosol]
   Genes: AQP7 or AQP3 or AQP7B

4896. HMR 0770
   glucosylceramide pool [cytosol] → glucosylceramide pool [extracellular]
   Genes: GLTP

4897. Endocytosis of Glucosylceramide
   ATP [Golgi apparatus] + glucosylceramide pool [extracellular] + H2O [Golgi apparatus] → ADP [Golgi apparatus] + glucosylceramide pool [Golgi apparatus] + H+ [Golgi apparatus] + Pi [Golgi apparatus]

4898. Vesicle Transport of Glucosylceramide from Golgi to Extracellular
   glucosylceramide pool [Golgi apparatus] → glucosylceramide pool [extracellular]

4899. Endocytosis of Glucosylceramide
   ATP [lysosome] + glucosylceramide pool [extracellular] + H2O [lysosome] → ADP [lysosome] + glucosylceramide pool [lysosome] + H+ [lysosome] + Pi [lysosome]

4900. (reversible)
   glucosylceramide pool [lysosome] → glucosylceramide pool [cytosol]

4901. HMR 0769
   glucosylceramide pool [cytosol] → glucosylceramide pool [lysosome]

4902. HMR_8146
   glucosylceramide pool [cytosol] → glucosylceramide pool [Golgi apparatus]
   Genes: CERT1

4903. (reversible)
   glucosylceramide pool [Golgi apparatus] → glucosylceramide pool [cytosol]
   Genes: CERT1

4904. HMR_0768
   glucosylceramide pool [cytosol] → glucosylceramide pool [endoplasmic reticulum]
   Genes: CERT1

4905. (reversible)
   glucosylceramide pool [extracellular] → glucosylceramide pool [cytosol]
   Genes: GLTP

4906. HMR_0782
   sphingosine-1-phosphate [cytosol] → sphingosine-1-phosphate [extracellular]

4907. (reversible)
   sphingosine-1-phosphate [extracellular] → sphingosine-1-phosphate [cytosol]

4908. HMR_8234
   sphingosine-1-phosphate [cytosol] → sphingosine-1-phosphate [endoplasmic reticulum]

4909. (reversible)
   sphingosine-1-phosphate [endoplasmic reticulum] → sphingosine-1-phosphate [cytosol]

4910. Export Mediated by ATP Binding Cassette (ABC) Transporters, EC 3.6.3.44
   ATP [cytosol] + H2O [cytosol] + sphingosine-1-phosphate [cytosol] → ADP [cytosol] + H+ [cytosol] + Pi [cytosol] + sphingosine-1-phosphate [extracellular]
   Genes: ABCC1 or ABCA1 or ENSG00000278183

4911. HMR_1086
   leukotriene E4 [cytosol] → leukotriene E4 [extracellular]
   Genes: SLC22A10

4912. (reversible)
   leukotriene E4 [extracellular] → leukotriene E4 [cytosol]
   Genes: SLC22A10

4913. HMR_1286
   leukotriene E4 [cytosol] → leukotriene E4 [peroxisome]

4914. HMR_1089
   leukotriene E4 [cytosol] → leukotriene E4 [nucleus]

4915. (reversible)
   leukotriene E4 [nucleus] → leukotriene E4 [cytosol]

4916. HMR_3959
   O2- [cytosol] → O2- [extracellular]

4917. (reversible)
   O2- [extracellular] → O2- [cytosol]

4918. HMR_8411
   O2- [cytosol] → O2- [mitochondria]

4919. (reversible)
   O2- [mitochondria] → O2- [cytosol]

4920. HMR_8414
   O2- [cytosol] → O2- [peroxisome]

4921. (reversible)
   O2- [peroxisome] → O2- [cytosol]

4922. HMR_8412
   O2- [cytosol] → O2- [nucleus]

4923. (reversible)
   O2- [nucleus] → O2- [cytosol]

4924. HMR_4062
   pyridoxal [cytosol] → pyridoxal [extracellular]

4925. (reversible)
   pyridoxal [extracellular] → pyridoxal [cytosol]

4926. HMR_4063
   pyridoxal-phosphate [cytosol] → pyridoxal-phosphate [extracellular]

4927. (reversible)
   pyridoxal-phosphate [extracellular] → pyridoxal-phosphate [cytosol]

4928. Pyridoxal 5'-Phosphate Transport via Diffusion, Mitochondrial
   pyridoxal-phosphate [cytosol] → pyridoxal-phosphate [mitochondria]

4929. Pyridoxal 5'-Phosphate Transport via Diffusion, Mitochondrial (reversible)
   pyridoxal-phosphate [mitochondria] → pyridoxal-phosphate [cytosol]

4930. HMR_4249
   xanthurenate [cytosol] → xanthurenate [extracellular]

4931. (reversible)
   xanthurenate [extracellular] → xanthurenate [cytosol]

4932. HMR_4321
   fructose [cytosol] → fructose [extracellular]
   Genes: SLC2A9 or SLC2A11 or SLC2A8 or SLC2A5 or SLC2A2 or SLC2A7 or ENSG00000275744

4933. HMR_8872
   fructose [extracellular] + Na+ [extracellular] → fructose [cytosol] + Na+ [cytosol]
   Genes: SLC5A9

4934. (reversible)
   fructose [extracellular] → fructose [cytosol]
   Genes: SLC2A9 or SLC2A11 or SLC2A8 or SLC2A5 or SLC2A2 or SLC2A7 or ENSG00000275744

4935. HMR_4432
   methylimidazoleacetic acid [cytosol] → methylimidazoleacetic acid [extracellular]

4936. (reversible)
   methylimidazoleacetic acid [extracellular] → methylimidazoleacetic acid [cytosol]

4937. HMR_4845
   adenosine [extracellular] + Na+ [extracellular] → adenosine [cytosol] + Na+ [cytosol]
   Genes: SLC28A2 or SLC28A1 or SLC28A3

4938. HMR_5032
   adenosine [cytosol] → adenosine [extracellular]
   Genes: SLC29A1 or SLC29A4 or SLC29A2

4939. HMR_6355
   adenosine [extracellular] + 2 Na+ [extracellular] → adenosine [cytosol] + 2 Na+ [cytosol]
   Genes: SLC28A3

4940. HMR_5031
   adenosine [cytosol] → adenosine [mitochondria]
   Genes: SLC29A1

4941. (reversible)
   adenosine [mitochondria] → adenosine [cytosol]
   Genes: SLC29A1

4942. HMR_7714
   adenosine [cytosol] → adenosine [lysosome]
   Genes: SLC29A3

4943. (reversible)
   adenosine [lysosome] → adenosine [cytosol]
   Genes: SLC29A3

4944. Adenosine Transport Cnt3 (reversible)
   adenosine [cytosol] + H+ [cytosol] → adenosine [extracellular] + H+ [extracellular]
   Genes: SLC29A4 or SLC28A3

4945. Adenosine Transport Cnt3
   adenosine [extracellular] + H+ [extracellular] → adenosine [cytosol] + H+ [cytosol]
   Genes: SLC29A4 or SLC28A3

4946. (No1)
   adenosine [cytosol] + inosine [extracellular] + 6.6138e-11 prot_P49327 [extracellular] → adenosine [extracellular] + inosine [cytosol]
   Genes: FASN

4947. (reversible)
   adenosine [extracellular] → adenosine [cytosol]
   Genes: SLC29A1 or SLC29A4 or SLC29A2

4948. (reversible) (No1)
   adenosine [extracellular] + inosine [cytosol] + 6.6138e-11 prot_P49327 [extracellular] → adenosine [cytosol] + inosine [extracellular]
   Genes: FASN

4949. HMR_6353
   inosine [extracellular] + Na+ [extracellular] → inosine [cytosol] + Na+ [cytosol]
   Genes: SLC28A2 or SLC28A3

4950. HMR_5042
   inosine [cytosol] → inosine [extracellular]
   Genes: SLC29A1 or SLC29A2

4951. HMR_6357
   inosine [extracellular] + 2 Na+ [extracellular] → inosine [cytosol] + 2 Na+ [cytosol]
   Genes: SLC28A3

4952. HMR_8910
   inosine [cytosol] → inosine [mitochondria]
   Genes: SLC29A1

4953. (reversible)
   inosine [mitochondria] → inosine [cytosol]
   Genes: SLC29A1

4954. Transport of Inosine, Faciliated, Lysosomal (reversible)
   inosine [cytosol] → inosine [lysosome]
   Genes: SLC29A3

4955. Transport of Inosine, Faciliated, Lysosomal
   inosine [lysosome] → inosine [cytosol]
   Genes: SLC29A3

4956. Inosine Transport in via Proton Symport, Reversible (reversible)
   H+ [cytosol] + inosine [cytosol] → H+ [extracellular] + inosine [extracellular]
   Genes: SLC28A3

4957. Inosine Transport in via Proton Symport, Reversible
   H+ [extracellular] + inosine [extracellular] → H+ [cytosol] + inosine [cytosol]
   Genes: SLC28A3

4958. (reversible)
   inosine [extracellular] → inosine [cytosol]
   Genes: SLC29A1 or SLC29A2

4959. HMR_4847
   adenine [cytosol] → adenine [extracellular]
   Genes: SLC29A2

4960. (reversible)
   adenine [extracellular] → adenine [cytosol]
   Genes: SLC29A2

4961. HMR_7710
   adenine [cytosol] → adenine [lysosome]
   Genes: SLC29A3

4962. (reversible)
   adenine [lysosome] → adenine [cytosol]
   Genes: SLC29A3

4963. HMR_4848
   hypoxanthine [cytosol] → hypoxanthine [extracellular]
   Genes: SLC29A2

4964. (reversible)
   hypoxanthine [extracellular] → hypoxanthine [cytosol]
   Genes: SLC29A2

4965. HMR_8754
   hypoxanthine [cytosol] → hypoxanthine [peroxisome]

4966. Hypoxanthine Faciliated Transport from Lysosome (reversible)
   hypoxanthine [cytosol] → hypoxanthine [lysosome]
   Genes: SLC29A3

4967. Hypoxanthine Faciliated Transport from Lysosome
   hypoxanthine [lysosome] → hypoxanthine [cytosol]
   Genes: SLC29A3

4968. HMR_4861
   inositol [cytosol] → inositol [extracellular]
   Genes: SLC2A13

4969. HMR_8911
   inositol [extracellular] + Na+ [extracellular] → inositol [cytosol] + Na+ [cytosol]
   Genes: SLC5A3

4970. HMR_4860
   inositol [cytosol] → inositol [endoplasmic reticulum]

4971. HMR_8912
   inositol [extracellular] + 2 Na+ [extracellular] → inositol [cytosol] + 2 Na+ [cytosol]
   Genes: SLC5A11 or SLC5A3

4972. HMR_9611
   H+ [extracellular] + inositol [extracellular] → H+ [cytosol] + inositol [cytosol]
   Genes: SLC2A13

4973. (reversible)
   inositol [extracellular] → inositol [cytosol]
   Genes: SLC2A13

4974. HMR_4882
   uracil [cytosol] → uracil [extracellular]
   Genes: SLC29A2

4975. (reversible)
   uracil [extracellular] → uracil [cytosol]
   Genes: SLC29A2

4976. HMR_4947
   UTP [cytosol] → UTP [extracellular]

4977. (reversible)
   UTP [extracellular] → UTP [cytosol]

4978. (arm)
   UTP → pmet_HMR_7796  (cytosol)
   Genes: (NUP160 and NUP133 and NUP37 and NUP98 and NUP107 and NUP43 and NUP85) or NUP50 or NUP188 or NUP93 or NUP88 or NUP155 or NUP153 or NUP214 or NUP210 or NUP42 or NUP54 or NUP58 or NUP210L or RANBP2 or NUP205 or NUP35 or NUP62CL or NUP62 or LENG9

4979. (No1)
   pmet_HMR_7796 [cytosol] + 7.0146e-10 prot_P52948 [extracellular] + 7.0146e-10 prot_P57740 [extracellular] + 7.0146e-10 prot_Q12769 [extracellular] + 7.0146e-10 prot_Q8NFH3 [extracellular] + 7.0146e-10 prot_Q8NFH4 [extracellular] + 7.0146e-10 prot_Q8WUM0 [extracellular] + 7.0146e-10 prot_Q9BW27 [extracellular] → UTP [nucleus]
   Genes: NUP160 and NUP133 and NUP37 and NUP98 and NUP107 and NUP43 and NUP85

4980. (reversible) (arm)
   UTP → pmet_HMR_7796_REV  (nucleus)
   Genes: (NUP160 and NUP133 and NUP37 and NUP98 and NUP107 and NUP43 and NUP85) or NUP50 or NUP188 or NUP93 or NUP88 or NUP155 or NUP153 or NUP214 or NUP210 or NUP42 or NUP54 or NUP58 or NUP210L or RANBP2 or NUP205 or NUP35 or NUP62CL or NUP62 or LENG9

4981. (reversible) (No1)
   7.0146e-10 prot_P52948 [extracellular] + 7.0146e-10 prot_P57740 [extracellular] + 7.0146e-10 prot_Q12769 [extracellular] + 7.0146e-10 prot_Q8NFH3 [extracellular] + 7.0146e-10 prot_Q8NFH4 [extracellular] + 7.0146e-10 prot_Q8WUM0 [extracellular] + 7.0146e-10 prot_Q9BW27 [extracellular] + pmet_HMR_7796_REV [nucleus] → UTP [cytosol]
   Genes: NUP160 and NUP133 and NUP37 and NUP98 and NUP107 and NUP43 and NUP85

4982. (reversible) (No2)
   7.0146e-10 prot_Q9UKX7 [extracellular] + pmet_HMR_7796_REV [nucleus] → UTP [cytosol]
   Genes: NUP50

4983. (reversible) (No3)
   7.0146e-10 prot_Q5SRE5 [extracellular] + pmet_HMR_7796_REV [nucleus] → UTP [cytosol]
   Genes: NUP188

4984. (reversible) (No4)
   7.0146e-10 prot_Q8N1F7 [extracellular] + pmet_HMR_7796_REV [nucleus] → UTP [cytosol]
   Genes: NUP93

4985. (reversible) (No5)
   7.0146e-10 prot_Q99567 [extracellular] + pmet_HMR_7796_REV [nucleus] → UTP [cytosol]
   Genes: NUP88

4986. (reversible) (No6)
   7.0146e-10 prot_O75694 [extracellular] + pmet_HMR_7796_REV [nucleus] → UTP [cytosol]
   Genes: NUP155

4987. (reversible) (No7)
   7.0146e-10 prot_P49790 [extracellular] + pmet_HMR_7796_REV [nucleus] → UTP [cytosol]
   Genes: NUP153

4988. (reversible) (No8)
   7.0146e-10 prot_P35658 [extracellular] + pmet_HMR_7796_REV [nucleus] → UTP [cytosol]
   Genes: NUP214

4989. (reversible) (No9)
   7.0146e-10 prot_Q8TEM1 [extracellular] + pmet_HMR_7796_REV [nucleus] → UTP [cytosol]
   Genes: NUP210

4990. (reversible) (No10)
   7.0146e-10 prot_O15504 [extracellular] + pmet_HMR_7796_REV [nucleus] → UTP [cytosol]
   Genes: NUP42

4991. (reversible) (No11)
   7.0146e-10 prot_Q7Z3B4 [extracellular] + pmet_HMR_7796_REV [nucleus] → UTP [cytosol]
   Genes: NUP54

4992. (reversible) (No12)
   7.0146e-10 prot_Q9BVL2 [extracellular] + pmet_HMR_7796_REV [nucleus] → UTP [cytosol]
   Genes: NUP58

4993. (reversible) (No13)
   7.0146e-10 prot_Q5VU65 [extracellular] + pmet_HMR_7796_REV [nucleus] → UTP [cytosol]
   Genes: NUP210L

4994. (reversible) (No14)
   1.4245e-05 prot_P49792 [extracellular] + pmet_HMR_7796_REV [nucleus] → UTP [cytosol]
   Genes: RANBP2

4995. (reversible) (No15)
   7.0146e-10 prot_Q92621 [extracellular] + pmet_HMR_7796_REV [nucleus] → UTP [cytosol]
   Genes: NUP205

4996. (reversible) (No16)
   7.0146e-10 prot_Q8NFH5 [extracellular] + pmet_HMR_7796_REV [nucleus] → UTP [cytosol]
   Genes: NUP35

4997. (reversible) (No17)
   7.0146e-10 prot_Q9H1M0 [extracellular] + pmet_HMR_7796_REV [nucleus] → UTP [cytosol]
   Genes: NUP62CL

4998. (reversible) (No18)
   7.0146e-10 prot_P37198 [extracellular] + pmet_HMR_7796_REV [nucleus] → UTP [cytosol]
   Genes: NUP62

4999. (No2)
   pmet_HMR_7796 [cytosol] + 7.0146e-10 prot_Q9UKX7 [extracellular] → UTP [nucleus]
   Genes: NUP50

5000. (No3)
   pmet_HMR_7796 [cytosol] + 7.0146e-10 prot_Q5SRE5 [extracellular] → UTP [nucleus]
   Genes: NUP188

5001. (No4)
   pmet_HMR_7796 [cytosol] + 7.0146e-10 prot_Q8N1F7 [extracellular] → UTP [nucleus]
   Genes: NUP93

5002. (No5)
   pmet_HMR_7796 [cytosol] + 7.0146e-10 prot_Q99567 [extracellular] → UTP [nucleus]
   Genes: NUP88

5003. (No6)
   pmet_HMR_7796 [cytosol] + 7.0146e-10 prot_O75694 [extracellular] → UTP [nucleus]
   Genes: NUP155

5004. (No7)
   pmet_HMR_7796 [cytosol] + 7.0146e-10 prot_P49790 [extracellular] → UTP [nucleus]
   Genes: NUP153

5005. (No8)
   pmet_HMR_7796 [cytosol] + 7.0146e-10 prot_P35658 [extracellular] → UTP [nucleus]
   Genes: NUP214

5006. (No9)
   pmet_HMR_7796 [cytosol] + 7.0146e-10 prot_Q8TEM1 [extracellular] → UTP [nucleus]
   Genes: NUP210

5007. (No10)
   pmet_HMR_7796 [cytosol] + 7.0146e-10 prot_O15504 [extracellular] → UTP [nucleus]
   Genes: NUP42

5008. (No11)
   pmet_HMR_7796 [cytosol] + 7.0146e-10 prot_Q7Z3B4 [extracellular] → UTP [nucleus]
   Genes: NUP54

5009. (No12)
   pmet_HMR_7796 [cytosol] + 7.0146e-10 prot_Q9BVL2 [extracellular] → UTP [nucleus]
   Genes: NUP58

5010. (No13)
   pmet_HMR_7796 [cytosol] + 7.0146e-10 prot_Q5VU65 [extracellular] → UTP [nucleus]
   Genes: NUP210L

5011. (No14)
   pmet_HMR_7796 [cytosol] + 1.4245e-05 prot_P49792 [extracellular] → UTP [nucleus]
   Genes: RANBP2

5012. (No15)
   pmet_HMR_7796 [cytosol] + 7.0146e-10 prot_Q92621 [extracellular] → UTP [nucleus]
   Genes: NUP205

5013. (No16)
   pmet_HMR_7796 [cytosol] + 7.0146e-10 prot_Q8NFH5 [extracellular] → UTP [nucleus]
   Genes: NUP35

5014. (No17)
   pmet_HMR_7796 [cytosol] + 7.0146e-10 prot_Q9H1M0 [extracellular] → UTP [nucleus]
   Genes: NUP62CL

5015. (No18)
   pmet_HMR_7796 [cytosol] + 7.0146e-10 prot_P37198 [extracellular] → UTP [nucleus]
   Genes: NUP62

5016. HMR_4948
   acetaldehyde [cytosol] → acetaldehyde [extracellular]

5017. (reversible)
   acetaldehyde [extracellular] → acetaldehyde [cytosol]

5018. HMR_8356
   acetaldehyde [cytosol] → acetaldehyde [mitochondria]

5019. (reversible)
   acetaldehyde [mitochondria] → acetaldehyde [cytosol]

5020. HMR_8359
   acetaldehyde [cytosol] → acetaldehyde [peroxisome]

5021. (reversible)
   acetaldehyde [peroxisome] → acetaldehyde [cytosol]

5022. HMR_8358
   acetaldehyde [cytosol] → acetaldehyde [endoplasmic reticulum]

5023. (reversible)
   acetaldehyde [endoplasmic reticulum] → acetaldehyde [cytosol]

5024. HMR_4949
   urea [cytosol] → urea [extracellular]
   Genes: AQP9 or SLC14A2 or SLC14A1 or ENSG00000285096

5025. (reversible)
   urea [extracellular] → urea [cytosol]
   Genes: AQP9 or SLC14A2 or SLC14A1 or ENSG00000285096

5026. HMR_8861
   H2O [cytosol] + urea [cytosol] → H2O [extracellular] + urea [extracellular]
   Genes: SLC14A2 or SLC14A1 or ENSG00000285096

5027. (reversible)
   H2O [extracellular] + urea [extracellular] → H2O [cytosol] + urea [cytosol]
   Genes: SLC14A2 or SLC14A1 or ENSG00000285096

5028. HMR_4951
   urea [cytosol] → urea [mitochondria]
   Genes: AQP9

5029. (reversible)
   urea [mitochondria] → urea [cytosol]
   Genes: AQP9

5030. HMR_4958
   ribose [cytosol] → ribose [extracellular]

5031. Ribose Transport in via Proton Symporter
   H+ [extracellular] + ribose [extracellular] → H+ [cytosol] + ribose [cytosol]

5032. (reversible)
   ribose [extracellular] → ribose [cytosol]

5033. HMR_4969
   nicotinamide [cytosol] → nicotinamide [extracellular]

5034. (reversible)
   nicotinamide [extracellular] → nicotinamide [cytosol]

5035. HMR_4980
   thymine [cytosol] → thymine [extracellular]
   Genes: SLC29A2

5036. (reversible)
   thymine [extracellular] → thymine [cytosol]
   Genes: SLC29A2

5037. HMR_4979
   thymine [cytosol] → thymine [mitochondria]

5038. HMR_4983
   Na+ [extracellular] + thymidine [extracellular] → Na+ [cytosol] + thymidine [cytosol]
   Genes: SLC28A1

5039. HMR_5034
   thymidine [cytosol] → thymidine [extracellular]
   Genes: SLC29A1 or SLC29A2

5040. HMR_6356
   2 Na+ [extracellular] + thymidine [extracellular] → 2 Na+ [cytosol] + thymidine [cytosol]
   Genes: SLC28A3

5041. HMR_5033
   thymidine [cytosol] → thymidine [mitochondria]
   Genes: SLC29A1

5042. (reversible)
   thymidine [mitochondria] → thymidine [cytosol]
   Genes: SLC29A1

5043. HMR_7726
   thymidine [cytosol] → thymidine [lysosome]
   Genes: SLC29A3

5044. (reversible)
   thymidine [lysosome] → thymidine [cytosol]
   Genes: SLC29A3

5045. Thymidine Transport in via Proton Symport Reversible (reversible)
   H+ [cytosol] + thymidine [cytosol] → H+ [extracellular] + thymidine [extracellular]
   Genes: SLC28A3

5046. Thymidine Transport in via Proton Symport Reversible
   H+ [extracellular] + thymidine [extracellular] → H+ [cytosol] + thymidine [cytosol]
   Genes: SLC28A3

5047. (reversible)
   thymidine [extracellular] → thymidine [cytosol]
   Genes: SLC29A1 or SLC29A2

5048. HMR_4985
   guanine [cytosol] → guanine [extracellular]
   Genes: SLC29A2

5049. (reversible)
   guanine [extracellular] → guanine [cytosol]
   Genes: SLC29A2

5050. HMR_4989
   nicotinate [cytosol] → nicotinate [extracellular]

5051. Transport of Nicotinate
   H+ [extracellular] + nicotinate [extracellular] → H+ [cytosol] + nicotinate [cytosol]
   Genes: SLC22A13

5052. Nicotinate Transport by Smct1 (reversible)
   Na+ [cytosol] + nicotinate [cytosol] → Na+ [extracellular] + nicotinate [extracellular]
   Genes: SLC5A8 or ENSG00000262217

5053. Nicotinate Transport by Smct1
   Na+ [extracellular] + nicotinate [extracellular] → Na+ [cytosol] + nicotinate [cytosol]
   Genes: SLC5A8 or ENSG00000262217

5054. (reversible)
   nicotinate [extracellular] → nicotinate [cytosol]

5055. HMR_4990
   H2S [cytosol] → H2S [extracellular]

5056. (reversible)
   H2S [extracellular] → H2S [cytosol]

5057. HMR_4992
   creatine [cytosol] → creatine [extracellular]
   Genes: SLC6A8

5058. HMR_8429
   creatine [extracellular] + 2 Na+ [extracellular] → creatine [cytosol] + 2 Na+ [cytosol]
   Genes: SLC6A8

5059. HMR_8428
   creatine [cytosol] → creatine [mitochondria]

5060. (reversible)
   creatine [extracellular] → creatine [cytosol]
   Genes: SLC6A8

5061. HMR_4993
   pyridoxine [cytosol] → pyridoxine [extracellular]

5062. (reversible)
   pyridoxine [extracellular] → pyridoxine [cytosol]

5063. HMR_4994
   spermidine [cytosol] → spermidine [extracellular]
   Genes: SLC22A1

5064. (reversible)
   spermidine [extracellular] → spermidine [cytosol]
   Genes: SLC22A1

5065. HMR_6937
   spermidine [cytosol] → spermidine [peroxisome]

5066. (reversible)
   spermidine [peroxisome] → spermidine [cytosol]

5067. HMR_4999
   histamine [cytosol] → histamine [extracellular]
   Genes: SLC22A2 or SLC22A3 or SLC22A1

5068. (reversible)
   histamine [extracellular] → histamine [cytosol]
   Genes: SLC22A2 or SLC22A3 or SLC22A1

5069. HMR_7633
   2 ATP [cytosol] + 2 H2O [cytosol] + 3 histamine [cytosol] → 2 ADP [cytosol] + 3 histamine [extracellular] + 2 Pi [cytosol]
   Genes: SLC18A1 or SLC18A2

5070. S-Adenosyl-L-Methionine:Histamine N-Tele-Methyltransferase, Extracellular (No1)
   histamine + SAM + 5.008e-05 prot_P50135 → H+ + SAH + N-methylhistamine  (extracellular)
   Genes: HNMT

5071. Facilitated Diffusion Through Uniport Oct1 into Extracellular Space (reversible), EC 3.6.3.44
   N-methylhistamine [extracellular] → N-methylhistamine [cytosol]
   Genes: SLC22A3

5072. Facilitated Diffusion Through Uniport Oct1 into Extracellular Space, EC 3.6.3.44
   N-methylhistamine [cytosol] → N-methylhistamine [extracellular]
   Genes: SLC22A3

5073. Histamine Secretion via Secretory Vesicle (ATP Driven), EC 2.7.1.1
   ATP [cytosol] + H2O [cytosol] + histamine [cytosol] → ADP [cytosol] + H+ [cytosol] + histamine [extracellular] + Pi [cytosol]
   Genes: SLC18A1 or SLC18A2

5074. HMR_5000
   ethanol [cytosol] → ethanol [extracellular]

5075. (reversible)
   ethanol [extracellular] → ethanol [cytosol]

5076. HMR_8756
   ethanol [cytosol] → ethanol [peroxisome]

5077. (reversible)
   ethanol [peroxisome] → ethanol [cytosol]

5078. HMR_5002
   ribitol [cytosol] → ribitol [extracellular]

5079. (reversible)
   ribitol [extracellular] → ribitol [cytosol]

5080. HMR_5003
   cytidine [cytosol] → cytidine [extracellular]
   Genes: SLC29A1 or SLC29A2

5081. HMR_5038
   cytidine [extracellular] + Na+ [extracellular] → cytidine [cytosol] + Na+ [cytosol]
   Genes: SLC28A1

5082. HMR_7723
   cytidine [cytosol] → cytidine [mitochondria]
   Genes: SLC29A1

5083. (reversible)
   cytidine [mitochondria] → cytidine [cytosol]
   Genes: SLC29A1

5084. HMR_8447
   cytidine [cytosol] → cytidine [nucleus]

5085. (reversible)
   cytidine [nucleus] → cytidine [cytosol]

5086. HMR_7722
   cytidine [cytosol] → cytidine [lysosome]
   Genes: SLC29A3

5087. (reversible)
   cytidine [lysosome] → cytidine [cytosol]
   Genes: SLC29A3

5088. Cytidine Transport in via Proton Symport, Reversible (reversible)
   cytidine [cytosol] + H+ [cytosol] → cytidine [extracellular] + H+ [extracellular]
   Genes: SLC28A3

5089. HMR_6361
   cytidine [extracellular] + 2 Na+ [extracellular] → cytidine [cytosol] + 2 Na+ [cytosol]
   Genes: SLC28A3

5090. Cytidine Transport in via Proton Symport, Reversible
   cytidine [extracellular] + H+ [extracellular] → cytidine [cytosol] + H+ [cytosol]
   Genes: SLC28A3

5091. (reversible)
   cytidine [extracellular] → cytidine [cytosol]
   Genes: SLC29A1 or SLC29A2

5092. HMR_5008
   deoxyuridine [cytosol] → deoxyuridine [extracellular]
   Genes: SLC29A1 or SLC29A2

5093. HMR_6352
   deoxyuridine [extracellular] + Na+ [extracellular] → deoxyuridine [cytosol] + Na+ [cytosol]
   Genes: SLC28A2 or SLC28A1 or SLC28A3

5094. HMR_8868
   deoxyuridine [cytosol] → deoxyuridine [nucleus]

5095. (reversible)
   deoxyuridine [nucleus] → deoxyuridine [cytosol]

5096. HMR 6362
   deoxyuridine [extracellular] + 2 Na+ [extracellular] → deoxyuridine [cytosol] + 2 Na+ [cytosol]
   Genes: SLC28A3

5097. (reversible)
   deoxyuridine [extracellular] → deoxyuridine [cytosol]
   Genes: SLC29A1 or SLC29A2

5098. HMR_5009
   NO [cytosol] → NO [extracellular]

5099. (reversible)
   NO [extracellular] → NO [cytosol]

5100. HMR_5010
   pyridoxamine [cytosol] → pyridoxamine [extracellular]

5101. (reversible)
   pyridoxamine [extracellular] → pyridoxamine [cytosol]

5102. HMR_5011
   methylglyoxal [cytosol] → methylglyoxal [extracellular]

5103. (reversible)
   methylglyoxal [extracellular] → methylglyoxal [cytosol]

5104. HMR_5013
   spermine [cytosol] → spermine [extracellular]
   Genes: SLC22A1

5105. Spermine Transport via Proton Antiport
   H+ [cytosol] + spermine [extracellular] → H+ [extracellular] + spermine [cytosol]

5106. HMR_6928
   spermine [cytosol] → spermine [peroxisome]

5107. (reversible)
   spermine [peroxisome] → spermine [cytosol]

5108. Spermine Transport via Proton Antiport (reversible)
   H+ [extracellular] + spermine [cytosol] → H+ [cytosol] + spermine [extracellular]

5109. (reversible)
   spermine [extracellular] → spermine [cytosol]
   Genes: SLC22A1

5110. HMR_5020
   D-3-amino-isobutanoate [cytosol] → D-3-amino-isobutanoate [extracellular]

5111. HMR_5021
   ascorbate [extracellular] + Na+ [extracellular] → ascorbate [cytosol] + Na+ [cytosol]
   Genes: SLC23A2 or SLC23A1

5112. HMR_8618
   ascorbate [cytosol] → ascorbate [extracellular]

5113. HMR_6275
   ascorbate [extracellular] + 2 Na+ [extracellular] → ascorbate [cytosol] + 2 Na+ [cytosol]
   Genes: SLC23A2 or SLC23A1

5114. Transport of L-Ascorbate by Svct1 Or Svct2 Transporter
   ascorbate [extracellular] + ATP [cytosol] + H2O [cytosol] + 2 Na+ [extracellular] → ADP [cytosol] + ascorbate [cytosol] + H+ [cytosol] + 2 Na+ [cytosol] + Pi [cytosol]
   Genes: SLC23A2 or SLC23A1

5115. (reversible)
   ascorbate [extracellular] → ascorbate [cytosol]

5116. HMR_5035
   uridine [cytosol] → uridine [extracellular]
   Genes: SLC29A1 or SLC29A2

5117. HMR_6351
   Na+ [extracellular] + uridine [extracellular] → Na+ [cytosol] + uridine [cytosol]
   Genes: SLC28A2 or SLC28A1

5118. HMR_7719
   uridine [cytosol] → uridine [mitochondria]
   Genes: SLC29A1

5119. (reversible)
   uridine [mitochondria] → uridine [cytosol]
   Genes: SLC29A1

5120. HMR_8862
   uridine [cytosol] → uridine [nucleus]

5121. (reversible)
   uridine [nucleus] → uridine [cytosol]

5122. HMR_7718
   uridine [cytosol] → uridine [lysosome]
   Genes: SLC29A3

5123. (reversible)
   uridine [lysosome] → uridine [cytosol]
   Genes: SLC29A3

5124. Uridine Transport in via Proton Symport Reversible (reversible)
   H+ [cytosol] + uridine [cytosol] → H+ [extracellular] + uridine [extracellular]
   Genes: SLC28A3

5125. HMR_6358
   2 Na+ [extracellular] + uridine [extracellular] → 2 Na+ [cytosol] + uridine [cytosol]
   Genes: SLC28A3

5126. Uridine Transport in via Proton Symport Reversible
   H+ [extracellular] + uridine [extracellular] → H+ [cytosol] + uridine [cytosol]
   Genes: SLC28A3

5127. (reversible)
   uridine [extracellular] → uridine [cytosol]
   Genes: SLC29A1 or SLC29A2

5128. HMR_5039
   deoxyadenosine [extracellular] + Na+ [extracellular] → deoxyadenosine [cytosol] + Na+ [cytosol]
   Genes: SLC28A1

5129. HMR_6367
   deoxyadenosine [cytosol] → deoxyadenosine [extracellular]
   Genes: SLC29A1 or SLC29A2

5130. HMR 6363
   deoxyadenosine [extracellular] + 2 Na+ [extracellular] → deoxyadenosine [cytosol] + 2 Na+ [cytosol]
   Genes: SLC28A3

5131. (reversible)
   deoxyadenosine [extracellular] → deoxyadenosine [cytosol]
   Genes: SLC29A1 or SLC29A2

5132. HMR_5040
   deoxycytidine [extracellular] + Na+ [extracellular] → deoxycytidine [cytosol] + Na+ [cytosol]
   Genes: SLC28A1

5133. HMR_6368
   deoxycytidine [cytosol] → deoxycytidine [extracellular]
   Genes: SLC29A1 or SLC29A2

5134. HMR 6364
   deoxycytidine [extracellular] + 2 Na+ [extracellular] → deoxycytidine [cytosol] + 2 Na+ [cytosol]
   Genes: SLC28A3

5135. HMR_8475
   deoxycytidine [cytosol] → deoxycytidine [mitochondria]
   Genes: SLC29A1 or SLC29A2

Subsystem: Transport reactions